L-phenylalanine degradation III in Hyphomicrobium nitrativorans
Subsystem of Hyphomicrobium-nitrativorans (paromita98/RECONSTRUCTION-OF-GENOME-SCALE-METABOLIC-MODEL), a genome-scale metabolic model of Hyphomicrobium nitrativorans. It holds 24 reactions and 3 genes.

1. L-Tryptophan:2-oxoglutarate aminotransferase (rxn00483_c0), EC 2.6.1.1, 2.6.1.57, 2.6.1.27
   2-Oxoglutarate + L-Tryptophan <=> L-Glutamate + Indolepyruvate  (cytosol)
   Genes: NC_022997_1_1912872_1914077

2. L-Phenylalanine:2-oxoglutarate aminotransferase (rxn00493_c0), EC 2.6.1.1, 2.6.1.57, 2.6.1.27
   2-Oxoglutarate + L-Phenylalanine <=> L-Glutamate + Phenylpyruvate  (cytosol)
   Genes: NC_022997_1_1834355_1835497 or NC_022997_1_1912872_1914077

3. 5-Hydroxy-L-tryptophan:2-oxoglutarate aminotransferase (rxn01947_c0), EC 2.6.1.1, 2.6.1.57, 2.6.1.27
   2-Oxoglutarate + 5-Hydroxy-L-tryptophan <=> L-Glutamate + 5-Hydroxyindolepyruvate  (cytosol)
   Genes: NC_022997_1_1912872_1914077

4. L-phenylalanine:pyruvate aminotransferase (rxn00491_c0), EC 2.6.1.58
   Pyruvate + L-Phenylalanine <=> L-Alanine + Phenylpyruvate  (cytosol)

5. L-tyrosine:pyruvate aminotransferase (rxn16114_c0), EC 2.6.1.58
   Pyruvate + L-Tyrosine <=> L-Alanine + p-hydroxyphenylpyruvate  (cytosol)

6. phenylpyruvate carboxy-lyase (phenylacetaldehyde-forming) (rxn01003_c0), EC 4.1.1.43
   H+ + Phenylpyruvate => CO2 + alpha-Tolualdehyde  (cytosol)

7. Phenylethylalcohol:NAD+ oxidoreductase (rxn01902_c0), EC 1.1.1.1
   NAD + 2-phenylethanol <=> H+ + NADH + alpha-Tolualdehyde  (cytosol)

8. 3-(indol-3-yl)pyruvate carboxy-lyase [(2-indol-3-yl)acetaldehyde-forming] (rxn01450_c0), EC 4.1.1.43
   H+ + Indolepyruvate => CO2 + Indoleacetaldehyde  (cytosol)

9. Ethanol:NAD+ oxidoreductase (rxn00543_c0), EC 1.1.1.1
   NAD + Ethanol <=> H+ + NADH + Acetaldehyde  (cytosol)

10. Glycerol:NAD+ oxidoreductase (rxn00763_c0), EC 1.1.1.1
   NAD + Glycerol <=> H+ + NADH + D-Glyceraldehyde  (cytosol)

11. Retinol:NAD+ oxidoreductase (rxn01530_c0), EC 1.1.1.105
   NAD + Retinol <=> H+ + NADH + Retinal  (cytosol)
   Genes: NC_022997_1_3631641_3630841

12. Propane-1,3-diol:NAD+ 1-oxidoreductase (rxn01710_c0), EC 1.1.1.1
   H+ + NADH + Propanal <=> NAD + Optal  (cytosol)

13. 4-Hydroxyphenylethanol:NAD+ oxidoreductase (rxn02996_c0), EC 1.1.1.1
   NAD + Tyrosol <=> H+ + NADH + 4-Hydroxyphenylacetaldehyde  (cytosol)

14. rxn03282 (rxn03282_c0), EC 1.1.1.1
   NAD + 5beta-Cholestane-3alpha,7alpha,26-triol <=> H+ + NADH + 3alpha,7alpha-Dihydroxy-5beta-cholestan-26-al  (cytosol)

15. 3,4-Dihydroxyphenylethyleneglycol:NAD+ oxidoreductase (rxn03333_c0), EC 1.1.1.1
   NAD + 3,4-Dihydroxyphenylethyleneglycol <=> H+ + NADH + 3,4-Dihydroxymandelaldehyde  (cytosol)

16. 3-Methylbutanol:NAD(P) oxidoreductase (rxn03955_c0), EC 1.1.1.1
   NAD + Isoamyl alcohol <=> H+ + NADH + 3-Methylbutanal  (cytosol)

17. 1-hydroxymethylnaphthalene:NAD+ oxidoreductase (rxn04726_c0), EC 1.1.1.1
   NAD + 1-Naphthalenemethanol <=> H+ + NADH + 1-Naphthaldehyde  (cytosol)

18. (2-naphthyl)methanol:NAD+ oxidoreductase (rxn04736_c0), EC 1.1.1.1
   NAD + (2-Naphthyl)methanol <=> H+ + NADH + 2-Naphthaldehyde  (cytosol)

19. Trichloroethanol:NAD+ oxidoreductase (rxn04908_c0), EC 1.1.1.1
   H+ + NADH + Chloral hydrate => H2O + NAD + Trichloroethanol  (cytosol)

20. alcophosphamide:NAD+ oxidoreductase (rxn11809_c0), EC 1.1.1.1
   H+ + NADH + Aldophosphamide <=> NAD + Alcophosphamide  (cytosol)

21. 2-phenyl-1,3-propanediol monocarbamate:NAD+ oxidoreductase (rxn11834_c0), EC 1.1.1.1
   NAD + 2-Phenyl-1,3-propanediol monocarbamate <=> H+ + NADH + 3-Carbamoyl-2-phenylpropionaldehyde  (cytosol)

22. 4-hydroxy-5-phenyltetrahydro-1,3-oxazin-2-one:NAD+ oxidoreductase (rxn11838_c0), EC 1.1.1.1
   NAD + 4-Hydroxy-5-phenyltetrahydro-1,3-oxazin-2-one <=> H+ + NADH + 5-Phenyl-1,3-oxazinane-2,4-dione  (cytosol)

23. trans-3-Chloro-2-propene-1-ol:NAD+ oxidoreductase (rxn14054_c0), EC 1.1.1.1
   NAD + trans-3-Chloro-2-propene-1-ol <=> H+ + NADH + 3-Chloroallyl aldehyde  (cytosol)

24. cis-3-Chloro-2-propene-1-ol:NAD+ oxidoreductase (rxn14089_c0), EC 1.1.1.1
   NAD + cis-3-Chloro-2-propene-1-ol <=> H+ + NADH + cis-3-Chloroallyl aldehyde  (cytosol)

Genes: NC_022997_1_1912872_1914077, NC_022997_1_1834355_1835497, NC_022997_1_3631641_3630841